Porphyrin and chlorophyll metabolism in Gardnerella vaginalis
Subsystem of 2702.517 (emmamglass/bacterialvaginosis_interactions), a genome-scale metabolic model of Gardnerella vaginalis. It holds 7 reactions and 10 genes.
The model file names no subsystems; reactions are grouped by the subsystem or pathway that their identifiers have in BiGG, VMH, KEGG or MetaCyc, so a group may be only a fragment of its pathway.
Identifiers like ckp:ckrop_1905 are KEGG genes, often of other species, which seem to stand in for this genome's matching genes.

reaction | equation | compartment | EC | gene rule | PMID
rxn38136_c: (S)-4-Amino-5-oxopentanoate 4,5-aminomutase | L-Glutamate1-semialdehyde <-> 5-Aminolevulinate | cytosol | 5.4.3.8 | ckp:ckrop_1905 | -
rxn38539_c: Magnesium-protoporphyrin IX chelatase | Mg + Protoporphyrin + H2O + ATP <-> Mg-protoporphyrin IX + ADP + Phosphate + 3 H+ | cytosol | 6.6.1.1 | mka:MK0192 or ssan:NX02_18490 | -
rxn32318_c: Coproporphyrinogen-Iii:S-Adenosyl-L-Methionine Oxidoreductase(Decarboxylating) | 2 S-Adenosyl-L-methionine + CoproporphyrinogenIII <-> ProtoporphyrinogenIX + 2 5'-Deoxyadenosine + 2 CO2 + 2 L-Methionine | cytosol | 1.3.98.3, 1.3.99.22 | dfo:Dform_00671 | -
rxn03150_c: alpha-ribazole 5-phosphate phosphatase | alpha-Ribazole 5'-phosphate + H2O -> alpha-Ribazole + Phosphate | cytosol | 3.1.3.73 | cjk:jk0669 | -
rxn07587_c: S-Adenosyl-L-Methionine:Cobalt-Precorrin-5B (C1)-Methyltransferase | Cobalt-precorrin 5B + S-Adenosyl-L-methionine <-> S-Adenosyl-homocysteine + Cobalt-precorrin 6 + H+ | cytosol | 2.1.1.195 | fpr:FP2_02770 or fpra:CG447_11805 or pth:PTH_0951 | -
rxn37661_c: Anaerobic Cobalt Chelatase | Co2+ + Sirohydrochlorin <-> Cobalt-precorrin 2 + 2 H+ | cytosol | 4.99.1.3 | kal:KALB_1452 | -
rxn03540_c: adenosylcobyric acid synthase (glutamine-hydrolysing) | Adenosyl cobyrinate diamide + 4 H2O + 4 ATP + 4 L-Glutamine <-> Adenosylcobyric acid + 4 ADP + 4 Phosphate + 4 L-Glutamate + 4 H+ | cytosol | 6.3.5.10 | dho:Dia5BBH33_09520 | -

Genes: ckp:ckrop_1905, mka:MK0192, ssan:NX02_18490, dfo:Dform_00671, cjk:jk0669, fpr:FP2_02770, fpra:CG447_11805, pth:PTH_0951, kal:KALB_1452, dho:Dia5BBH33_09520